Organism: Bos taurus
Category: Metabolic

## Summary
A triglyceride (TG, triacylglycerol, TAG, or triacylglyceride) is an ester derived from glycerol and three fatty acids. Triglycerides are the main constituents of body fat in humans and other animals, as well as vegetable fat. They are also present in the blood to enable the bidirectional transference of adipose fat and blood glucose from the liver, and are a major component of human skin oils (Wikipedia). De novo biosynthesis of triglycerides is also known as the phosphatidic acid pathway, and it is mainly associated with the liver and adipose tissue. All membrane-localized enzymes are coloured dark green in the image. First, dihydroxyacetone phosphate (or glycerone phosphate) from glycolysis is used by the cytosolic enzyme glycerol-3-phosphate dehydrogenase [NAD(+)] to synthesize sn-glycerol 3-phosphate. Second, the mitochondrial outer membrane enzyme glycerol-3-phosphate acyltransferase esterifies an acyl-group to the sn-1 position of sn-glycerol 3-phosphate to form 1-acyl-sn-glycerol 3-phosphate (lysophosphatidic acid or LPA). The next three steps are localized to the endoplasmic reticulum membrane. The enzyme 1-acyl-sn-glycerol-3-phosphate acyltransferase converts LPA into phosphatidic acid (1,2-diacyl-sn-glycerol 3-phosphate) by esterifying an acyl-group to the sn-2 position of the glycerol backbone. Next, magnesium-dependent phosphatidate phosphatase catalyzes the conversion of phosphatidic acid into diacylglycerol. Last, the enzyme diacylglycerol O-acyltransferase synthesizes triacylglycerol from diacylglycerol and a fatty acyl-CoA.

## Steps
1. NADH + Dihydroxyacetone phosphate + Hydrogen Ion => NAD + Glycerol 3-phosphate; enzyme: Glycerol-3-phosphate dehydrogenase [NAD(+)], cytoplasmic (GPD1)
2. Pentadecanoyl-CoA + Glycerol 3-phosphate => Coenzyme A + LPA(15:0/0:0); enzyme: Dihydroxyacetone phosphate acyltransferase (GNPAT)
3. Transport: LPA(15:0/0:0) [Mitochondrial Outer Membrane] => LPA(15:0/0:0) [Endoplasmic Reticulum Membrane]
4. LPA(15:0/0:0) + Eicosadienoyl-CoA => Coenzyme A + PA(15:0/20:2(11Z,14Z)); enzyme: 1-acyl-sn-glycerol-3-phosphate acyltransferase alpha (AGPAT1)
5. Water + PA(15:0/20:2(11Z,14Z)) => DG(15:0/20:2(11Z,14Z)/0:0) + Phosphate; enzyme: Lipin 1 (LPIN1)
6. DG(15:0/20:2(11Z,14Z)/0:0) + Adrenoyl-CoA => Coenzyme A + TG(15:0/20:2(11Z,14Z)/22:4(7Z,10Z,13Z,16Z)); enzyme: Diacylglycerol O-acyltransferase 1 (DGAT1)

## Linked pathways
Glycolysis via Dihydroxyacetone phosphate

## Proteins
Glycerol-3-phosphate dehydrogenase [NAD(+)], cytoplasmic (GPD1, Q5EA88); Dihydroxyacetone phosphate acyltransferase (GNPAT, A4IF87); Lipin 1 (LPIN1, E1BPE8); Diacylglycerol O-acyltransferase 1 (DGAT1, Q8MK44); 1-acyl-sn-glycerol-3-phosphate acyltransferase alpha (AGPAT1, Q95JH2)

## Metabolites
Adrenoyl-CoA; Coenzyme A; DG(15:0/20:2(11Z,14Z)/0:0); Dihydroxyacetone phosphate; Eicosadienoyl-CoA; Glycerol 3-phosphate; Hydrogen Ion; LPA(15:0/0:0); NAD; NADH; PA(15:0/20:2(11Z,14Z)); Pentadecanoyl-CoA; Phosphate; TG(15:0/20:2(11Z,14Z)/22:4(7Z,10Z,13Z,16Z)); Water

Pathway: De Novo Triacylglycerol Biosynthesis TG(15:0/20:2(11Z,14Z)/22:4(7Z,10Z,13Z,16Z)) (SMP0073760, PW074776)